A KEGG organism pathway
Organism: Bergeyella porcorum (Prokaryotes > Bacteria > Bacteroidota > Bergeyella)
Derived from the reference map by orthology, which does not show that the pathway is active here.

Reaction sequence 1:
1. ADP => dADP. dADP + Thioredoxin disulfide + H2O <=> Thioredoxin + ADP (R02017, EC 1.17.4.1). Catalysed by ribonucleoside-diphosphate reductase alpha chain: BPO_0865; ribonucleoside-diphosphate reductase beta chain: BPO_0870.
2. dADP <=> dATP. ATP + dADP <=> ADP + dATP (R01137, EC 2.7.4.6). Catalysed by nucleoside-diphosphate kinase: BPO_0246.
3. New starting compound: GDP => dGDP. dGDP + Thioredoxin disulfide + H2O <=> GDP + Thioredoxin (R02019, EC 1.17.4.1). Catalysed by ribonucleoside-diphosphate reductase alpha chain: BPO_0865; ribonucleoside-diphosphate reductase beta chain: BPO_0870.
4. dGDP <=> dGTP. ATP + dGDP <=> ADP + dGTP (R01857, EC 2.7.4.6). Catalysed by nucleoside-diphosphate kinase: BPO_0246.
5. New starting compound: CDP => dCDP. dCDP + Thioredoxin disulfide + H2O <=> Thioredoxin + CDP (R02024, EC 1.17.4.1). Catalysed by ribonucleoside-diphosphate reductase alpha chain: BPO_0865; ribonucleoside-diphosphate reductase beta chain: BPO_0870.
6. dCDP <=> dCTP. ATP + dCDP <=> ADP + dCTP (R02326, EC 2.7.4.6). Catalysed by nucleoside-diphosphate kinase: BPO_0246.
7. New starting compound: UDP <=> dUDP. dUDP + Thioredoxin disulfide + H2O <=> Thioredoxin + UDP (R02018, EC 1.17.4.1). Catalysed by ribonucleoside-diphosphate reductase alpha chain: BPO_0865; ribonucleoside-diphosphate reductase beta chain: BPO_0870.
8. dUDP <=> dUTP. ATP + dUDP <=> ADP + dUTP (R02331, EC 2.7.4.6). Catalysed by nucleoside-diphosphate kinase: BPO_0246.

Reaction sequence 2:
1. IMP => Xanthosine 5'-phosphate. IMP + NAD+ + H2O <=> Xanthosine 5'-phosphate + NADH + H+ (R01130, EC 1.1.1.205). Catalysed by IMP dehydrogenase: guaB (BPO_1934).
2. Xanthosine 5'-phosphate => GMP. ATP + Xanthosine 5'-phosphate + Ammonia <=> AMP + Diphosphate + GMP (R01230, EC 6.3.5.2). Catalysed by GMP synthase (glutamine-hydrolysing): guaA (BPO_0370). Alternatively: ATP + Xanthosine 5'-phosphate + L-Glutamine + H2O <=> AMP + Diphosphate + GMP + L-Glutamate (R01231, EC 6.3.5.2). Catalysed by GMP synthase (glutamine-hydrolysing): guaA.
3. GMP <=> GDP. ATP + GMP <=> ADP + GDP (R00332, EC 2.7.4.8). Catalysed by guanylate kinase: BPO_1989.
4. GDP <=> GTP. ATP + GDP <=> ADP + GTP (R00330, EC 2.7.4.6). Catalysed by nucleoside-diphosphate kinase: BPO_0246.

Reaction sequence 3:
1. UMP <=> UDP. ATP + UMP <=> ADP + UDP (R00158, EC 2.7.4.22). Catalysed by uridylate kinase: pyrH (BPO_0352).
2. UDP <=> UTP. ATP + UDP <=> ADP + UTP (R00156, EC 2.7.4.6). Catalysed by nucleoside-diphosphate kinase: BPO_0246.
3. UTP => CTP. ATP + UTP + Ammonia <=> ADP + Orthophosphate + CTP (R00571, EC 6.3.4.2). Catalysed by CTP synthase: pyrG (BPO_2341). Alternatively: ATP + UTP + L-Glutamine + H2O <=> ADP + Orthophosphate + CTP + L-Glutamate (R00573, EC 6.3.4.2). Catalysed by CTP synthase: pyrG.
4. CTP <=> CDP. ATP + CDP <=> ADP + CTP (R00570, EC 2.7.4.6). Catalysed by nucleoside-diphosphate kinase: BPO_0246.

Reaction sequence 4:
1. IMP => N6-(1,2-Dicarboxyethyl)-AMP. GTP + IMP + L-Aspartate <=> GDP + Orthophosphate + N6-(1,2-Dicarboxyethyl)-AMP (R01135, EC 6.3.4.4). Catalysed by adenylosuccinate synthase: purA (BPO_0332).
2. N6-(1,2-Dicarboxyethyl)-AMP => AMP. N6-(1,2-Dicarboxyethyl)-AMP <=> Fumarate + AMP (R01083, EC 4.3.2.2). Catalysed by adenylosuccinate lyase: purB (BPO_0616).
3. AMP <=> ADP. ATP + AMP <=> 2 ADP (R00127, EC 2.7.4.3). Catalysed by adenylate kinase: BPO_0335.
4. ADP <=> ATP. ATP + NDP <=> ADP + Nucleoside triphosphate (R00331, EC 2.7.4.6). Catalysed by nucleoside-diphosphate kinase: BPO_0246.

Reaction sequence 5 (genes listed for only part of it):
1. UDP <=> dUDP. Reaction R02018 (BPO_0865, BPO_0870), as in step 7 of reaction sequence 1.
2. dUDP <=> dUTP. Reaction R02331 (BPO_0246), as in step 8 of reaction sequence 1.
3. dUTP => dUMP. Reaction R02100. No gene is listed for this step.
4. dUMP => dTMP. dUMP + 5,10-Methylenetetrahydrofolate <=> Dihydrofolate + dTMP (R02101, EC 2.1.1.45). Catalysed by thymidylate synthase: thyA (BPO_2338).
5. dTMP => dTDP. Reaction R02094. No gene is listed for this step.
6. dTDP <=> dTTP. ATP + dTDP <=> ADP + dTTP (R02093, EC 2.7.4.6). Catalysed by nucleoside-diphosphate kinase: BPO_0246.

Reaction sequence 6 (genes listed for only part of it):
1. GMP => Guanosine. GMP + H2O <=> Guanosine + Orthophosphate (R01227, EC 3.1.3.5). Catalysed by 5'-nucleotidase: BPO_0790, BPO_0893; 5'/3'-nucleotidase: surE (BPO_1199).
2. Guanosine <=> Guanine. Guanosine + Orthophosphate <=> Guanine + alpha-D-Ribose 1-phosphate (R02147, EC 2.4.2.1). Catalysed by purine-nucleoside phosphorylase: punA (BPO_2139); purine-nucleoside phosphorylase: deoD (BPO_0770).
3. Guanine => Xanthine. Reaction R01676. No gene is listed for this step.
4. Xanthine => Urate. Reaction R02103 or R02107. No gene is listed for this step.

Further reactions:
IMP => Inosine. IMP + H2O <=> Inosine + Orthophosphate (R01126, EC 3.1.3.5). Catalysed by 5'-nucleotidase: BPO_0790, BPO_0893; 5'/3'-nucleotidase: surE.
AMP => Adenosine. AMP + H2O <=> Adenosine + Orthophosphate (R00183, EC 3.1.3.5). Catalysed by 5'-nucleotidase: BPO_0790, BPO_0893; 5'/3'-nucleotidase: surE.
Inosine <=> Hypoxanthine. Inosine + Orthophosphate <=> Hypoxanthine + alpha-D-Ribose 1-phosphate (R01863, EC 2.4.2.1). Catalysed by purine-nucleoside phosphorylase: punA; purine-nucleoside phosphorylase: deoD.
Adenine <=> AMP. AMP + Diphosphate <=> Adenine + 5-Phospho-alpha-D-ribose 1-diphosphate (R00190, EC 2.4.2.7). Catalysed by adenine phosphoribosyltransferase: BPO_1483.
Hypoxanthine => IMP. IMP + Diphosphate <=> Hypoxanthine + 5-Phospho-alpha-D-ribose 1-diphosphate (R01132, EC 2.4.2.8). Catalysed by hypoxanthine phosphoribosyltransferase: hprT (BPO_0334).
dGTP => Deoxyguanosine. dGTP + H2O <=> Deoxyguanosine + Triphosphate (R01856, EC 3.1.5.1). Catalysed by dGTPase: dgt (BPO_2377).
dGMP => Deoxyguanosine. dGMP + H2O <=> Deoxyguanosine + Orthophosphate (R01968, EC 3.1.3.5). Catalysed by 5'-nucleotidase: BPO_0790, BPO_0893; 5'/3'-nucleotidase: surE.
Deoxyguanosine <=> Guanine. Deoxyguanosine + Orthophosphate <=> Guanine + 2-Deoxy-D-ribose 1-phosphate (R01969, EC 2.4.2.1). Catalysed by purine-nucleoside phosphorylase: punA; purine-nucleoside phosphorylase: deoD.
Guanine => GMP. GMP + Diphosphate <=> Guanine + 5-Phospho-alpha-D-ribose 1-diphosphate (R01229, EC 2.4.2.8). Catalysed by hypoxanthine phosphoribosyltransferase: hprT.
dGMP <=> dGDP. ATP + dGMP <=> ADP + dGDP (R02090, EC 2.7.4.8). Catalysed by guanylate kinase: BPO_1989.
Uracil => UMP. UMP + Diphosphate <=> Uracil + 5-Phospho-alpha-D-ribose 1-diphosphate (R00966, EC 2.4.2.9). Catalysed by uracil phosphoribosyltransferase: BPO_2044.
UMP => Uridine. UMP + H2O <=> Uridine + Orthophosphate (R00963, EC 3.1.3.5). Catalysed by 5'-nucleotidase: BPO_0790, BPO_0893; 5'/3'-nucleotidase: surE.
Uridine => UMP. ATP + Uridine <=> ADP + UMP (R00964, EC 2.7.1.48). Catalysed by uridine kinase: BPO_0204.
Uridine => UMP. GTP + Uridine <=> GDP + UMP (R00968, EC 2.7.1.48). Catalysed by uridine kinase: BPO_0204.
Uridine <=> Uracil. Uridine + Orthophosphate <=> Uracil + alpha-D-Ribose 1-phosphate (R01876, EC 2.4.2.3). Catalysed by uridine phosphorylase: BPO_0277.
CMP => Cytidine. CMP + H2O <=> Cytidine + Orthophosphate (R00511, EC 3.1.3.5). Catalysed by 5'-nucleotidase: BPO_0790, BPO_0893; 5'/3'-nucleotidase: surE.
Cytidine => CMP. ATP + Cytidine <=> ADP + CMP (R00513, EC 2.7.1.48). Catalysed by uridine kinase: BPO_0204.
CMP <=> CDP. ATP + CMP <=> ADP + CDP (R00512, EC 2.7.4.25). Catalysed by CMP/dCMP kinase: cmk (BPO_0354).
Cytidine => CMP. GTP + Cytidine <=> GDP + CMP (R00517, EC 2.7.1.48). Catalysed by uridine kinase: BPO_0204.
Cytidine => Uridine. Cytidine + H2O <=> Uridine + Ammonia (R01878, EC 3.5.4.5). Catalysed by cytidine deaminase: BPO_0515.
dCMP => dUMP. dCMP + H2O <=> dUMP + Ammonia (R01663, EC 3.5.4.12). Catalysed by dCMP deaminase: comEB (BPO_1005).
dUMP => Deoxyuridine. dUMP + H2O <=> Deoxyuridine + Orthophosphate (R02102, EC 3.1.3.5). Catalysed by 5'-nucleotidase: BPO_0790, BPO_0893; 5'/3'-nucleotidase: surE.
Deoxyuridine => dUMP. ATP + Deoxyuridine <=> ADP + dUMP (R02099, EC 2.7.1.21). Catalysed by thymidine kinase: BPO_1601.
dCMP => Deoxycytidine. dCMP + H2O <=> Deoxycytidine + Orthophosphate (R01664, EC 3.1.3.5). Catalysed by 5'-nucleotidase: BPO_0790, BPO_0893; 5'/3'-nucleotidase: surE.
Deoxycytidine => dCMP. ATP + Deoxycytidine <=> ADP + dCMP (R01666, EC 2.7.1.74). Catalysed by deoxyadenosine/deoxycytidine kinase: BPO_0081.
dCMP <=> dCDP. ATP + dCMP <=> ADP + dCDP (R01665, EC 2.7.4.25). Catalysed by CMP/dCMP kinase: cmk.
Deoxycytidine => Deoxyuridine. Deoxycytidine + H2O <=> Deoxyuridine + Ammonia (R02485, EC 3.5.4.5). Catalysed by cytidine deaminase: BPO_0515.
dTMP => Thymidine. dTMP + H2O <=> Thymidine + Orthophosphate (R01569, EC 3.1.3.5). Catalysed by 5'-nucleotidase: BPO_0790, BPO_0893; 5'/3'-nucleotidase: surE.
Thymidine => dTMP. ATP + Thymidine <=> ADP + dTMP (R01567, EC 2.7.1.21). Catalysed by thymidine kinase: BPO_1601.
dTTP => dTMP. dTTP + H2O <=> dTMP + Diphosphate (R11323, EC 3.6.1.-). Catalysed by nucleoside triphosphate pyrophosphatase: maf (BPO_1187).
Adenosine <=> Adenine. Adenosine + Orthophosphate <=> Adenine + alpha-D-Ribose 1-phosphate (R01561, EC 2.4.2.1). Catalysed by purine-nucleoside phosphorylase: punA; purine-nucleoside phosphorylase: deoD.
Xanthine => Xanthosine 5'-phosphate. Xanthosine 5'-phosphate + Diphosphate <=> Xanthine + 5-Phospho-alpha-D-ribose 1-diphosphate (R02142, EC 2.4.2.8). Catalysed by hypoxanthine phosphoribosyltransferase: hprT.
Xanthosine 5'-phosphate => Xanthosine. Xanthosine 5'-phosphate + H2O <=> Xanthosine + Orthophosphate (R02719, EC 3.1.3.5). Catalysed by 5'-nucleotidase: BPO_0790, BPO_0893; 5'/3'-nucleotidase: surE.
Xanthosine <=> Xanthine. Xanthosine + Orthophosphate <=> Xanthine + alpha-D-Ribose 1-phosphate (R02297, EC 2.4.2.1). Catalysed by purine-nucleoside phosphorylase: punA; purine-nucleoside phosphorylase: deoD.
UTP => UMP. UTP + H2O <=> UMP + Diphosphate (R00662, EC 3.6.1.-). Catalysed by nucleoside triphosphate pyrophosphatase: maf.
CTP => CMP. CTP + H2O <=> CMP + Diphosphate (R00515, EC 3.6.1.-). Catalysed by nucleoside triphosphate pyrophosphatase: maf.
XTP => Xanthosine 5'-phosphate. XTP + H2O <=> Xanthosine 5'-phosphate + Diphosphate (R02720, EC 3.6.1.66). Catalysed by XTP/dITP diphosphohydrolase: rdgB (BPO_0293).
dIDP <=> dITP. ATP + dIDP <=> ADP + dITP (R03530, EC 2.7.4.6). Catalysed by nucleoside-diphosphate kinase: BPO_0246.
dITP => 2'-Deoxyinosine 5'-phosphate. dITP + H2O <=> 2'-Deoxyinosine 5'-phosphate + Diphosphate (R03531, EC 3.6.1.66). Catalysed by XTP/dITP diphosphohydrolase: rdgB.
2'-Deoxyinosine 5'-phosphate => Deoxyinosine. 2'-Deoxyinosine 5'-phosphate + H2O <=> Deoxyinosine + Orthophosphate (R12958, EC 3.1.3.5). Catalysed by 5'-nucleotidase: BPO_0790, BPO_0893; 5'/3'-nucleotidase: surE.
Deoxyinosine <=> Hypoxanthine. Deoxyinosine + Orthophosphate <=> Hypoxanthine + 2-Deoxy-D-ribose 1-phosphate (R02748, EC 2.4.2.1). Catalysed by purine-nucleoside phosphorylase: punA; purine-nucleoside phosphorylase: deoD.
IDP <=> ITP. ATP + IDP <=> ADP + ITP (R00722, EC 2.7.4.6). Catalysed by nucleoside-diphosphate kinase: BPO_0246.
dAMP <=> dADP. ATP + dAMP <=> ADP + dADP (R01547, EC 2.7.4.3). Catalysed by adenylate kinase: BPO_0335.
dAMP => Deoxyadenosine. dAMP + H2O <=> Deoxyadenosine + Orthophosphate (R02088, EC 3.1.3.5). Catalysed by 5'-nucleotidase: BPO_0790, BPO_0893; 5'/3'-nucleotidase: surE.
Deoxyadenosine => dAMP. ATP + Deoxyadenosine <=> ADP + dAMP (R02089, EC 2.7.1.76). Catalysed by deoxyadenosine/deoxycytidine kinase: BPO_0081.
Deoxyadenosine <=> Adenine. Deoxyadenosine + Orthophosphate <=> Adenine + 2-Deoxy-D-ribose 1-phosphate (R02557, EC 2.4.2.1). Catalysed by purine-nucleoside phosphorylase: punA; purine-nucleoside phosphorylase: deoD.

The pathway described above: Nucleotide metabolism - Bergeyella porcorum
KEGG pathway bpor01232
Class: Pathway map

Modules complete in this genome:
Adenine ribonucleotide biosynthesis, IMP => ADP,ATP (M00049)
Guanine ribonucleotide biosynthesis, IMP => GDP,GTP (M00050)
Pyrimidine ribonucleotide biosynthesis, UMP => UDP/UTP,CDP/CTP (M00052)
Deoxyribonucleotide biosynthesis, ADP/GDP/CDP/UDP => dATP/dGTP/dCTP/dUTP (M00053)
